Homologous recombination - Butyrate-producing bacterium SM4/1
KEGG pathway bprm03440
Organism: Butyrate-producing bacterium SM4/1 (Prokaryotes > Bacteria > Clostridia > unclassified Eubacteriales)
Projected from a reference pathway through KEGG orthologs, so not all of it need apply to this organism.
Only part of this genome's gene assignments is listed here.
Class: Genetic Information Processing > Replication and repair

Homologous recombination (HR) is essential for the accurate repair of DNA double-strand breaks (DSBs), potentially lethal lesions. HR takes place in the late S-G2 phase of the cell cycle and involves the generation of a single-stranded region of DNA, followed by strand invasion, formation of a Holliday junction, DNA synthesis using the intact strand as a template, branch migration and resolution. It is investigated that RecA/Rad51 family proteins play a central role. The breast cancer susceptibility protein Brca2 and the RecQ helicase BLM (Bloom syndrome mutated) are tumor suppressors that maintain genome integrity, at least in part, through HR.

## Genes
- CL3_34250: polyribonucleotide nucleotidyltransferase [K00962; EC 2.7.7.8]
- CL3_05000: DNA replication protein DnaC [K02315]
- CL3_16610: DNA polymerase III subunit delta' [K02341; EC 2.7.7.7]
- CL3_15690: DNA polymerase III subunit epsilon [K02342; EC 2.7.7.7]
- CL3_22740: single-strand DNA-binding protein [K03111]
- CL3_03710: DNA topoisomerase III [K03169; EC 5.6.2.1]
- CL3_05950: DNA repair protein SbcC/Rad50 [K03546]
- CL3_20760: recombination protein RecA [K03553]
- CL3_24230: exodeoxyribonuclease V alpha subunit [K03581; EC 3.1.11.5]
- CL3_18560: DNA replication and repair protein RecF [K03629]
- CL3_13700: ATP-dependent DNA helicase RecG [K03655; EC 5.6.2.4]
- CL3_34190: ATP-dependent DNA helicase UvrD/PcrA/SRS2 [K03657; EC 5.6.2.4]
- CL3_25800: recombination protein U [K03700]
- CL3_24390: single-stranded-DNA-specific exonuclease [K07462; EC 3.1.-.-]
